Valine, leucine and isoleucine biosynthesis in Methanobrevibacter smithii ATCC 35061
Subsystem of Methanobrevibacter_smithii_ATCC_35061_SEED_model (Waschina/gapseqEval), a genome-scale metabolic model of Methanobrevibacter smithii ATCC 35061. It holds 7 reactions and 5 genes.
The model file names no subsystems; reactions are grouped by the subsystem or pathway that their identifiers have in BiGG, VMH, KEGG or MetaCyc, so a group may be only a fragment of its pathway.

1. acetyl CoA 3 methyl 2 oxobutanoate C acetyltransferase thioester hydrolysing carboxymethyl forming, EC 2.3.3.13, 4.1.3.12
   H2O + Acetyl-CoA + 3-Methyl-2-oxobutanoate -> CoA + H+ + 2-Isopropylmalate  (cytosol_0)
   Genes: fig|420247.28.peg.1245

2. 2-Isopropylmalate hydro-lyase, EC 4.2.1.33
   2-Isopropylmalate <-> H2O + 2-Isopropylmaleate  (cytosol_0)
   Genes: fig|420247.28.peg.1296 or fig|420247.28.peg.1297 or (fig|420247.28.peg.1297 and fig|420247.28.peg.1296)

3. 3-Isopropylmalate hydro-lyase, EC 4.2.1.33
   3-Isopropylmalate <-> H2O + 2-Isopropylmaleate  (cytosol_0)
   Genes: fig|420247.28.peg.1296 or fig|420247.28.peg.1297 or (fig|420247.28.peg.1297 and fig|420247.28.peg.1296)

4. 3-Isopropylmalate:NAD+ oxidoreductase, EC 1.1.1.85
   NAD + 3-Isopropylmalate <-> NADH + H+ + 2-isopropyl-3-oxosuccinate  (cytosol_0)
   Genes: fig|420247.28.peg.1295 or fig|420247.28.peg.1295

5. 2-Oxo-4-methyl-3-carboxypentanoate decarboxylation
   H+ + 2-isopropyl-3-oxosuccinate -> CO2 + 4MOP  (cytosol_0)
   Genes: fig|420247.28.peg.1295

6. 2 3 Dihydroxy 3 methylpentanoate hydro lyase, EC 4.2.1.9
   2,3-Dihydroxy-3-methylvalerate -> H2O + 3MOP  (cytosol_0)
   Genes: fig|420247.28.peg.1236

7. 2R 3S 3 methylmalate NAD plus oxidoreductase, EC 1.1.1.85
   NADH + CO2 + 2-Oxobutyrate <-> NAD + D-erythro-3-Methylmalate  (cytosol_0)
   Genes: fig|420247.28.peg.1295

Genes: fig|420247.28.peg.1245, fig|420247.28.peg.1296, fig|420247.28.peg.1297, fig|420247.28.peg.1295, fig|420247.28.peg.1236